A KEGG organism pathway
Organism: Pseudomonas sp. MT-1 (Prokaryotes > Bacteria > other Gammaproteobacteria > Pseudomonas)
Derived from the reference map by orthology, which does not show that the pathway is active here.

## Reaction sequence 1
(1) L-Tyrosine <=> 3-(4-Hydroxyphenyl)pyruvate. L-Tyrosine + 2-Oxoglutarate <=> 3-(4-Hydroxyphenyl)pyruvate + L-Glutamate (R00734, EC 2.6.1.1, 2.6.1.57, 2.6.1.9). Catalysed by aspartate aminotransferase: MT1_3938; histidinol-phosphate aminotransferase: MT1_1267, MT1_2695; aromatic-amino-acid transaminase: MT1_3104.
(2) 3-(4-Hydroxyphenyl)pyruvate => Homogentisate. 3-(4-Hydroxyphenyl)pyruvate + Oxygen <=> Homogentisate + CO2 (R02521, EC 1.13.11.27). Catalysed by 4-hydroxyphenylpyruvate dioxygenase: MT1_2196.
(3) Homogentisate => 4-Maleylacetoacetate. Homogentisate + Oxygen <=> 4-Maleylacetoacetate (R02519, EC 1.13.11.5). Catalysed by homogentisate 1,2-dioxygenase: MT1_2211.
(4) 4-Maleylacetoacetate <=> 4-Fumarylacetoacetate (R03181, EC 5.2.1.2). Catalysed by maleylacetoacetate isomerase: MT1_3943.
(5) 4-Fumarylacetoacetate => Acetoacetate + Fumarate. Acetoacetate + Fumarate <=> 4-Fumarylacetoacetate + H2O (R01364, EC 3.7.1.2). Catalysed by fumarylacetoacetase: MT1_2212.

## Further reactions
- Succinate semialdehyde => Succinate. Succinate semialdehyde + NAD+ + H2O <=> Succinate + NADH + H+ (R00713, EC 1.2.1.16). Catalysed by succinate-semialdehyde dehydrogenase / glutarate-semialdehyde dehydrogenase: MT1_0435, MT1_4169.
- Succinate semialdehyde => Succinate. Succinate semialdehyde + NADP+ + H2O <=> Succinate + NADPH + H+ (R00714, EC 1.2.1.16, 1.2.1.79). Catalysed by succinate-semialdehyde dehydrogenase / glutarate-semialdehyde dehydrogenase: MT1_0435, MT1_4169.
- 3,4-Dihydroxyphenylethyleneglycol <=> 3,4-Dihydroxymandelaldehyde. 3,4-Dihydroxyphenylethyleneglycol + NAD+ <=> 3,4-Dihydroxymandelaldehyde + NADH + H+ (R04880, EC 1.1.1.1). Catalysed by S-(hydroxymethyl)glutathione dehydrogenase / alcohol dehydrogenase: MT1_3317, MT1_3846; alcohol dehydrogenase, propanol-preferring: MT1_0585.

Name of this pathway: Tyrosine metabolism - Pseudomonas sp. MT-1
KEGG pathway psmt00350
Class: Metabolism > Amino acid metabolism

## Modules complete in this genome
- Tyrosine degradation, tyrosine => homogentisate (M00044)
